One subsystem of Model Exported from COBRA Toolbox (hongzhonglu/yeast_GEM_multi_omics_analysis), a genome-scale metabolic model of Saccharomyces cerevisiae S288C: 30 reactions and 5 genes.

reaction | equation | compartment | EC | gene rule | PMID
(1->3)-beta-D-glucan transport | (1->3)-beta-D-glucan (s_0001) <-> (1->3)-beta-D-glucan (s_0002) | cytoplasm | - | - | -
choline transport | choline (s_0511) <-> choline (s_0512) | cytoplasm | - | HNM1 [YGL077C] or PNS1 [YOR161C] | -
ATP transport, cytoplasm-cell envelope | ATP (s_0434) <-> ATP (s_2856) | cytoplasm | - | - | -
ADP transport, cytoplasm-cell envelope | ADP (s_0394) <-> ADP (s_3324) | cytoplasm | - | - | -
H+ transport, cytoplasm-cell envelope | H+ (s_0794) <-> H+ (s_0793) | cytoplasm | - | - | -
phosphate transport, cytoplasm-cell envelope | phosphate (s_1322) <-> phosphate (s_3536) | cytoplasm | - | PHO87 [YCR037C] or PHO90 [YJL198W] or PHO84 [YML123C] | -
palmitate transport, cell envelope-cytoplasm | palmitate (s_3463) <-> palmitate (s_1286) | cytoplasm | - | - | -
palmitoleate transport, cell envelope-cytoplasm | palmitoleate (s_3451) <-> palmitoleate (s_1293) | cytoplasm | - | - | -
stearate transport, cell envelope-cytoplasm | stearate (s_3464) <-> stearate (s_1449) | cytoplasm | - | - | -
oleate transport, cell envelope-cytoplasm | oleate (s_3459) <-> oleate (s_1260) | cytoplasm | - | - | -
icosanoyl-CoA transport, cell envelope-cytoplasm | icosanoyl-CoA (s_2861) <-> icosanoyl-CoA (s_2878) | cytoplasm | - | - | -
docosanoyl-CoA transport, cell envelope-cytoplasm | docosanoyl-CoA (s_2863) <-> docosanoyl-CoA (s_2880) | cytoplasm | - | - | -
tetracosanoyl-CoA transport, cell envelope-cytoplasm | tetracosanoyl-CoA (s_2865) <-> tetracosanoyl-CoA (s_1479) | cytoplasm | - | - | -
hexacosanoyl-CoA transport, cell envelope-cytoplasm | hexacosanoyl-CoA (s_2867) <-> hexacosanoyl-CoA (s_0816) | cytoplasm | - | - | -
1-phosphatidyl-1D-myo-inositol 4,5-bisphosphate (1-16:0, 2-16:1) transport, cell envelope-cytoplasm | 1-phosphatidyl-1D-myo-inositol 4,5-bisphosphate (1-16:0, 2-16:1) (s_3408) <-> 1-phosphatidyl-1D-myo-inositol 4,5-bisphosphate (1-16:0, 2-16:1) (s_3496) | cytoplasm | - | - | -
1-phosphatidyl-1D-myo-inositol 4,5-bisphosphate (1-16:1, 2-16:1) transport, cell envelope-cytoplasm | 1-phosphatidyl-1D-myo-inositol 4,5-bisphosphate (1-16:1, 2-16:1) (s_3409) <-> 1-phosphatidyl-1D-myo-inositol 4,5-bisphosphate (1-16:1, 2-16:1) (s_3499) | cytoplasm | - | - | -
1-phosphatidyl-1D-myo-inositol 4,5-bisphosphate (1-18:0, 2-16:1) transport, cell envelope-cytoplasm | 1-phosphatidyl-1D-myo-inositol 4,5-bisphosphate (1-18:0, 2-16:1) (s_3410) <-> 1-phosphatidyl-1D-myo-inositol 4,5-bisphosphate (1-18:0, 2-16:1) (s_3501) | cytoplasm | - | - | -
1-phosphatidyl-1D-myo-inositol 4,5-bisphosphate (1-18:1, 2-16:1) transport, cell envelope-cytoplasm | 1-phosphatidyl-1D-myo-inositol 4,5-bisphosphate (1-18:1, 2-16:1) (s_3411) <-> 1-phosphatidyl-1D-myo-inositol 4,5-bisphosphate (1-18:1, 2-16:1) (s_3503) | cytoplasm | - | - | -
1-phosphatidyl-1D-myo-inositol 4,5-bisphosphate (1-16:0, 2-18:1) transport, cell envelope-cytoplasm | 1-phosphatidyl-1D-myo-inositol 4,5-bisphosphate (1-16:0, 2-18:1) (s_3412) <-> 1-phosphatidyl-1D-myo-inositol 4,5-bisphosphate (1-16:0, 2-18:1) (s_3505) | cytoplasm | - | - | -
1-phosphatidyl-1D-myo-inositol 4,5-bisphosphate (1-16:1, 2-18:1) transport, cell envelope-cytoplasm | 1-phosphatidyl-1D-myo-inositol 4,5-bisphosphate (1-16:1, 2-18:1) (s_3413) <-> 1-phosphatidyl-1D-myo-inositol 4,5-bisphosphate (1-16:1, 2-18:1) (s_3507) | cytoplasm | - | - | -
1-phosphatidyl-1D-myo-inositol 4,5-bisphosphate (1-18:0, 2-18:1) transport, cell envelope-cytoplasm | 1-phosphatidyl-1D-myo-inositol 4,5-bisphosphate (1-18:0, 2-18:1) (s_3414) <-> 1-phosphatidyl-1D-myo-inositol 4,5-bisphosphate (1-18:0, 2-18:1) (s_3509) | cytoplasm | - | - | -
1-phosphatidyl-1D-myo-inositol 4,5-bisphosphate (1-18:1, 2-18:1) transport, cell envelope-cytoplasm | 1-phosphatidyl-1D-myo-inositol 4,5-bisphosphate (1-18:1, 2-18:1) (s_3415) <-> 1-phosphatidyl-1D-myo-inositol 4,5-bisphosphate (1-18:1, 2-18:1) (s_3511) | cytoplasm | - | - | -
1-phosphatidyl-1D-myo-inositol 4-phosphate (1-16:0, 2-16:1) transport, cell envelope-cytoplasm | 1-phosphatidyl-1D-myo-inositol 4-phosphate (1-16:0, 2-16:1) (s_3325) <-> 1-phosphatidyl-1D-myo-inositol 4-phosphate (1-16:0, 2-16:1) (s_3576) | cytoplasm | - | - | -
1-phosphatidyl-1D-myo-inositol 4-phosphate (1-16:1, 2-16:1) transport, cell envelope-cytoplasm | 1-phosphatidyl-1D-myo-inositol 4-phosphate (1-16:1, 2-16:1) (s_3327) <-> 1-phosphatidyl-1D-myo-inositol 4-phosphate (1-16:1, 2-16:1) (s_3577) | cytoplasm | - | - | -
1-phosphatidyl-1D-myo-inositol 4-phosphate (1-18:0, 2-16:1) transport, cell envelope-cytoplasm | 1-phosphatidyl-1D-myo-inositol 4-phosphate (1-18:0, 2-16:1) (s_3329) <-> 1-phosphatidyl-1D-myo-inositol 4-phosphate (1-18:0, 2-16:1) (s_3578) | cytoplasm | - | - | -
1-phosphatidyl-1D-myo-inositol 4-phosphate (1-18:1, 2-16:1) transport, cell envelope-cytoplasm | 1-phosphatidyl-1D-myo-inositol 4-phosphate (1-18:1, 2-16:1) (s_3331) <-> 1-phosphatidyl-1D-myo-inositol 4-phosphate (1-18:1, 2-16:1) (s_3579) | cytoplasm | - | - | -
1-phosphatidyl-1D-myo-inositol 4-phosphate (1-16:0, 2-18:1) transport, cell envelope-cytoplasm | 1-phosphatidyl-1D-myo-inositol 4-phosphate (1-16:0, 2-18:1) (s_3333) <-> 1-phosphatidyl-1D-myo-inositol 4-phosphate (1-16:0, 2-18:1) (s_3580) | cytoplasm | - | - | -
1-phosphatidyl-1D-myo-inositol 4-phosphate (1-16:1, 2-18:1) transport, cell envelope-cytoplasm | 1-phosphatidyl-1D-myo-inositol 4-phosphate (1-16:1, 2-18:1) (s_3335) <-> 1-phosphatidyl-1D-myo-inositol 4-phosphate (1-16:1, 2-18:1) (s_3581) | cytoplasm | - | - | -
1-phosphatidyl-1D-myo-inositol 4-phosphate (1-18:0, 2-18:1) transport, cell envelope-cytoplasm | 1-phosphatidyl-1D-myo-inositol 4-phosphate (1-18:0, 2-18:1) (s_3337) <-> 1-phosphatidyl-1D-myo-inositol 4-phosphate (1-18:0, 2-18:1) (s_3582) | cytoplasm | - | - | -
1-phosphatidyl-1D-myo-inositol 4-phosphate (1-18:1, 2-18:1) transport, cell envelope-cytoplasm | 1-phosphatidyl-1D-myo-inositol 4-phosphate (1-18:1, 2-18:1) (s_3339) <-> 1-phosphatidyl-1D-myo-inositol 4-phosphate (1-18:1, 2-18:1) (s_3583) | cytoplasm | - | - | -

Genes: HNM1, PNS1, PHO87, PHO90, PHO84

Subsystem: Transport [c, ce]